One subsystem of AGORA2 Streptococcus agalactiae GB00932, a genome-scale metabolic model of Streptococcus agalactiae GB00932, version 2.01: 474 reactions and 135 genes (part 1 of 3).

- 1-hydroxy S-ibuprofen-glucuronide [extracellular space] => 1-hydroxy S-ibuprofen-glucuronide [cytosol]. Transport of D-Glucuronate (in),1-hydroxy S-ibuprofen-glucuronide, encoded by 1154954.3.960_58.peg or 1154954.3.961_58.peg.
- 1-hydroxy S-ibuprofen [cytosol] => 1-hydroxy S-ibuprofen [extracellular space]. beta-glucuronidase reaction product export,1-hydroxy S-ibuprofen, no gene assigned.
- 1-OH-midazolam-glucuronide [extracellular space] => 1-OH-midazolam-glucuronide [cytosol]. transport of D-Glucuronate 1-OH-midazolam-glucuronide, encoded by 1154954.3.960_58.peg or 1154954.3.961_58.peg.
- 1-OH-midazolam [cytosol] => 1-OH-midazolam [extracellular space]. beta-glucuronidase reaction product export 1-OH-midazolam, no gene assigned.
- 2-hydroxy-atorvastatin-acyl-glucuronide [extracellular space] => 2-hydroxy-atorvastatin-acyl-glucuronide [cytosol]. transport of D-Glucuronate 2-hydroxy-atorvastatin-acyl-glucuronide, encoded by 1154954.3.960_58.peg or 1154954.3.961_58.peg.
- 2-hydroxy-atorvastatin-acid / ortho-hydroxy-atorvastatin acid [cytosol] => 2-hydroxy-atorvastatin-acid / ortho-hydroxy-atorvastatin acid [extracellular space]. beta-glucuronidase reaction product export 2-hydroxy-atorvastatin-acid / ortho-hydroxy-atorvastatin acid, no gene assigned.
- 2-hydroxy-atorvastatin-lactone-glucuronide [extracellular space] => 2-hydroxy-atorvastatin-lactone-glucuronide [cytosol]. transport of D-Glucuronate 2-hydroxy-atorvastatin-lactone-glucuronide, encoded by 1154954.3.960_58.peg or 1154954.3.961_58.peg.
- 2-hydroxy-atorvastatin-lactone / ortho-hydroxy-atorvastatin lactone [cytosol] => 2-hydroxy-atorvastatin-lactone / ortho-hydroxy-atorvastatin lactone [extracellular space]. beta-glucuronidase reaction product export 2-hydroxy-atorvastatin-lactone / ortho-hydroxy-atorvastatin lactone, no gene assigned.
- 2-hydroxy S-ibuprofen-glucuronide [extracellular space] => 2-hydroxy S-ibuprofen-glucuronide [cytosol]. Transport of D-Glucuronate (in),2-hydroxy S-ibuprofen-glucuronide, encoded by 1154954.3.960_58.peg or 1154954.3.961_58.peg.
- 2-hydroxy-S-ibuprofen [cytosol] => 2-hydroxy-S-ibuprofen [extracellular space]. beta-glucuronidase reaction product export,2-hydroxy-S-ibuprofen, no gene assigned.
- 2-Hydroxy Carbamazepine Glucuronide [extracellular space] => 2-Hydroxy Carbamazepine Glucuronide [cytosol]. transport of D-Glucuronate 2-Hydroxy Carbamazepine Glucuronide, encoded by 1154954.3.960_58.peg or 1154954.3.961_58.peg.
- 2-Hydroxycarbamazepine [cytosol] => 2-Hydroxycarbamazepine [extracellular space]. beta-glucuronidase reaction product export 2-Hydroxycarbamazepine, no gene assigned.
- 2-Hydroxymetronidazole Glucuronide [extracellular space] => 2-Hydroxymetronidazole Glucuronide [cytosol]. transport of D-Glucuronate 2-Hydroxymetronidazole Glucuronide, encoded by 1154954.3.960_58.peg or 1154954.3.961_58.peg.
- 2-Hydroxymetronidazole [cytosol] => 2-Hydroxymetronidazole [extracellular space]. beta-glucuronidase reaction product export 2-Hydroxymetronidazole, no gene assigned.
- 3-hydroxy S-ibuprofen-glucuronide [extracellular space] => 3-hydroxy S-ibuprofen-glucuronide [cytosol]. Transport of D-Glucuronate (in),3-hydroxy S-ibuprofen-glucuronide, encoded by 1154954.3.960_58.peg or 1154954.3.961_58.peg.
- 3-hydroxy S-ibuprofen [cytosol] => 3-hydroxy S-ibuprofen [extracellular space]. beta-glucuronidase reaction product export,3-hydroxy S-ibuprofen, no gene assigned.
- 3-methoxy-acetaminophen [cytosol] => 3-methoxy-acetaminophen [extracellular space]. beta-glucuronidase reaction product export 3-methoxy-acetaminophen, no gene assigned.
- 3-Hydroxy Carbamazepine Glucuronide [extracellular space] => 3-Hydroxy Carbamazepine Glucuronide [cytosol]. transport of D-Glucuronate 3-Hydroxy Carbamazepine Glucuronide, encoded by 1154954.3.960_58.peg or 1154954.3.961_58.peg.
- 3-Hydroxycarbamazepine [cytosol] => 3-Hydroxycarbamazepine [extracellular space]. beta-glucuronidase reaction product export 3-Hydroxycarbamazepine, no gene assigned.
- 3-Hydroxydesloratadine Glucuronide [extracellular space] => 3-Hydroxydesloratadine Glucuronide [cytosol]. transport of D-Glucuronate 3-Hydroxydesloratadine Glucuronide, encoded by 1154954.3.960_58.peg or 1154954.3.961_58.peg.
- 3-Hydroxydesloratadine [cytosol] => 3-Hydroxydesloratadine [extracellular space]. beta-glucuronidase reaction product export 3-Hydroxydesloratadine, no gene assigned.
- 3-Hydroxy N-Desethylamiodarone Glucuronide (3-Hydroxy_MDEA_Glc) (M15) [extracellular space] => 3-Hydroxy N-Desethylamiodarone Glucuronide (3-Hydroxy_MDEA_Glc) (M15) [cytosol]. transport of D-Glucuronate 3-Hydroxy N-Desethylamiodarone Glucuronide (3-Hydroxy_MDEA_Glc) (M15), encoded by 1154954.3.960_58.peg or 1154954.3.961_58.peg.
- 3-Hydroxy N-Desethylamiodarone (3-Hydroxy_MDEA) (M8) [cytosol] => 3-Hydroxy N-Desethylamiodarone (3-Hydroxy_MDEA) (M8) [extracellular space]. beta-glucuronidase reaction product export 3-Hydroxy N-Desethylamiodarone (3-Hydroxy_MDEA) (M8), no gene assigned.
- 3-Hydroxymorphinan O-Glucuronide [extracellular space] => 3-Hydroxymorphinan O-Glucuronide [cytosol]. transport of D-Glucuronate 3-Hydroxymorphinan O-Glucuronide, encoded by 1154954.3.960_58.peg or 1154954.3.961_58.peg.
- 3-Hydroxymorphinan [cytosol] => 3-Hydroxymorphinan [extracellular space]. beta-glucuronidase reaction product export 3-Hydroxymorphinan, no gene assigned.
- 4-Dehydroxytempol 1-O-Glucuronide [extracellular space] => 4-Dehydroxytempol 1-O-Glucuronide [cytosol]. transport of D-Glucuronate 4-Dehydroxytempol 1-O-Glucuronide, encoded by 1154954.3.960_58.peg or 1154954.3.961_58.peg.
- 4-Dehydroxytempol [cytosol] => 4-Dehydroxytempol [extracellular space]. beta-glucuronidase reaction product export 4-Dehydroxytempol, no gene assigned.
- 4-OH-midazolam-glucuronide [extracellular space] => 4-OH-midazolam-glucuronide [cytosol]. transport of D-Glucuronate 4-OH-midazolam-glucuronide, encoded by 1154954.3.960_58.peg or 1154954.3.961_58.peg.
- 4-OH-midazolam [cytosol] => 4-OH-midazolam [extracellular space]. beta-glucuronidase reaction product export 4-OH-midazolam, no gene assigned.
- 4-Hydroxydiclofenac Glucuronide [extracellular space] => 4-Hydroxydiclofenac Glucuronide [cytosol]. transport of D-Glucuronate 4-Hydroxydiclofenac Glucuronide, encoded by 1154954.3.960_58.peg or 1154954.3.961_58.peg.
- 4-Hydroxydiclofenac [cytosol] => 4-Hydroxydiclofenac [extracellular space]. beta-glucuronidase reaction product export 4-Hydroxydiclofenac, no gene assigned.
- 4-Hydroxybenzyl Ketoprofen Glucuronide [extracellular space] => 4-Hydroxybenzyl Ketoprofen Glucuronide [cytosol]. transport of D-Glucuronate 4-Hydroxybenzyl Ketoprofen Glucuronide, encoded by 1154954.3.960_58.peg or 1154954.3.961_58.peg.
- 4-Hydroxybenzyl Ketoprofen [cytosol] => 4-Hydroxybenzyl Ketoprofen [extracellular space]. beta-glucuronidase reaction product export 4-Hydroxybenzyl Ketoprofen, no gene assigned.
- 4-Hydroxy Levamisole Glucuronide [extracellular space] => 4-Hydroxy Levamisole Glucuronide [cytosol]. transport of D-Glucuronate 4-Hydroxy Levamisole Glucuronide, encoded by 1154954.3.960_58.peg or 1154954.3.961_58.peg.
- 4-Hydroxy Levamisole (M1) [cytosol] => 4-Hydroxy Levamisole (M1) [extracellular space]. beta-glucuronidase reaction product export 4-Hydroxy Levamisole (M1), no gene assigned.
- 4-Hydroxymethamphetamine Glucuronide [extracellular space] => 4-Hydroxymethamphetamine Glucuronide [cytosol]. transport of D-Glucuronate 4-Hydroxymethamphetamine Glucuronide, encoded by 1154954.3.960_58.peg or 1154954.3.961_58.peg.
- 4-Hydroxymethamphetamine [cytosol] => 4-Hydroxymethamphetamine [extracellular space]. beta-glucuronidase reaction product export 4-Hydroxymethamphetamine, no gene assigned.
- 4-Hydroxypropranolol Glucuronide [extracellular space] => 4-Hydroxypropranolol Glucuronide [cytosol]. transport of D-Glucuronate 4-Hydroxypropranolol Glucuronide, encoded by 1154954.3.960_58.peg or 1154954.3.961_58.peg.
- 4-Hydroxypropanolol [cytosol] => 4-Hydroxypropanolol [extracellular space]. beta-glucuronidase reaction product export 4-Hydroxypropanolol, no gene assigned.
- 4-Hydroxy Triazolam Glucuronide [extracellular space] => 4-Hydroxy Triazolam Glucuronide [cytosol]. transport of D-Glucuronate 4-Hydroxy Triazolam Glucuronide, encoded by 1154954.3.960_58.peg or 1154954.3.961_58.peg.
- 4-Hydroxytriazolam [cytosol] => 4-Hydroxytriazolam [extracellular space]. beta-glucuronidase reaction product export 4-Hydroxytriazolam, no gene assigned.
- 4-Hydroxyvoriconazole Glucuronide [extracellular space] => 4-Hydroxyvoriconazole Glucuronide [cytosol]. transport of D-Glucuronate 4-Hydroxyvoriconazole Glucuronide, encoded by 1154954.3.960_58.peg or 1154954.3.961_58.peg.
- 4-Hydroxyvoriconazole [cytosol] => 4-Hydroxyvoriconazole [extracellular space]. beta-glucuronidase reaction product export 4-Hydroxyvoriconazole, no gene assigned.
- 5-hydroxy-fluvastatin-glucuronide [extracellular space] => 5-hydroxy-fluvastatin-glucuronide [cytosol]. transport of D-Glucuronate 5-hydroxy-fluvastatin-glucuronide, encoded by 1154954.3.960_58.peg or 1154954.3.961_58.peg.
- 5-hydroxy-fluvastatin [cytosol] => 5-hydroxy-fluvastatin [extracellular space]. beta-glucuronidase reaction product export 5-hydroxy-fluvastatin, no gene assigned.
- 5-Hydroxy-Sulfapyridine-O-Glucuronide [extracellular space] => 5-Hydroxy-Sulfapyridine-O-Glucuronide [cytosol]. transport of D-Glucuronate 5-Hydroxy-Sulfapyridine-O-Glucuronide, encoded by 1154954.3.960_58.peg or 1154954.3.961_58.peg.
- 5-Hydroxy-Sulfapyridine [cytosol] => 5-Hydroxy-Sulfapyridine [extracellular space]. beta-glucuronidase reaction product export 5-Hydroxy-Sulfapyridine, no gene assigned.
- 6-beta-OH-gliclazide-glucuronide [extracellular space] => 6-beta-OH-gliclazide-glucuronide [cytosol]. transport of D-Glucuronate 6-beta-OH-gliclazide-glucuronide, encoded by 1154954.3.960_58.peg or 1154954.3.961_58.peg.
- 6-beta-OH-gliclazide [cytosol] => 6-beta-OH-gliclazide [extracellular space]. beta-glucuronidase reaction product export 6-beta-OH-gliclazide, no gene assigned.
- 6-hydroxy-fluvastatin-glucuronide [extracellular space] => 6-hydroxy-fluvastatin-glucuronide [cytosol]. transport of D-Glucuronate 6-hydroxy-fluvastatin-glucuronide, encoded by 1154954.3.960_58.peg or 1154954.3.961_58.peg.
- 6-hydroxy-fluvastatin [cytosol] => 6-hydroxy-fluvastatin [extracellular space]. beta-glucuronidase reaction product export 6-hydroxy-fluvastatin, no gene assigned.
- 7-beta-OH-gliclazide-glucuronide [extracellular space] => 7-beta-OH-gliclazide-glucuronide [cytosol]. Transport of D-Glucuronate (in),7-beta-OH-gliclazide-glucuronide, encoded by 1154954.3.960_58.peg or 1154954.3.961_58.peg.
- 7-beta-OH-gliclazide [cytosol] => 7-beta-OH-gliclazide [extracellular space]. beta-glucuronidase reaction product export,7-beta-OH-gliclazide, no gene assigned.
- 7-hydroxy-Efavirenz Glucuronide [extracellular space] => 7-hydroxy-Efavirenz Glucuronide [cytosol]. transport of D-Glucuronate 7-hydroxy-Efavirenz Glucuronide, encoded by 1154954.3.960_58.peg or 1154954.3.961_58.peg.
- 7-hydroxy-Efavirenz [cytosol] => 7-hydroxy-Efavirenz [extracellular space]. beta-glucuronidase reaction product export 7-hydroxy-Efavirenz, no gene assigned.
- 8,14-Dihydroxyefavirenz Glucuronide [extracellular space] => 8,14-Dihydroxyefavirenz Glucuronide [cytosol]. transport of D-Glucuronate 8 14-Dihydroxyefavirenz Glucuronide, encoded by 1154954.3.960_58.peg or 1154954.3.961_58.peg.
- 8,14-Dihydroxyefavirenz [cytosol] => 8,14-Dihydroxyefavirenz [extracellular space]. beta-glucuronidase reaction product export 8 14-Dihydroxyefavirenz, no gene assigned.
- 8-hydroxy-Efavirenz Glucuronide [extracellular space] => 8-hydroxy-Efavirenz Glucuronide [cytosol]. transport of D-Glucuronate 8-hydroxy-Efavirenz Glucuronide, encoded by 1154954.3.960_58.peg or 1154954.3.961_58.peg.
- 8-hydroxy-Efavirenz [cytosol] => 8-hydroxy-Efavirenz [extracellular space]. beta-glucuronidase reaction product export 8-hydroxy-Efavirenz, no gene assigned.
- Acetaldehyde [extracellular space] <=> Acetaldehyde [cytosol]. Acetaldehyde Reversible Transport, no gene assigned.
- N-acetyl-D-glucosamine [extracellular space] + proton [extracellular space] => N-acetyl-D-glucosamine [cytosol] + proton [cytosol]. N-acetylglucosamine transport via proton symport irreversible, no gene assigned.
- N-acetyl-D-glucosamine [extracellular space] + Phosphoenolpyruvate [cytosol] => N-acetyl-D-glucosamine 6-phosphate(2-) [cytosol] + Pyruvate [cytosol]. N-Acetyl-D-glucosamine transport via PEP:Pyr PTS (EC 2.7.1.69), encoded by unknown genes and SAG0363_RS114535.
- Acetaminophen glucuronide [extracellular space] => Acetaminophen glucuronide [cytosol]. transport of D-Glucuronate Acetaminophen glucuronide, encoded by 1154954.3.960_58.peg or 1154954.3.961_58.peg.
- Acetaminophen Glucuronide [extracellular space] => Acetaminophen Glucuronide [cytosol]. transport of D-Glucuronate Acetaminophen Glucuronide, encoded by 1154954.3.960_58.peg or 1154954.3.961_58.peg.
- acetaminophen/ paracetamol [cytosol] => acetaminophen/ paracetamol [extracellular space]. beta-glucuronidase reaction product export Acetaminophen, no gene assigned.
- N-acetylneuraminate [extracellular space] + ATP [cytosol] + Water [cytosol] => N-acetylneuraminate [cytosol] + ADP [cytosol] + proton [cytosol] + hydrogenphosphate [cytosol]. N-acetylneuraminic acid uptake via ABC transporter, no gene assigned.
- (R)-Acetoin [extracellular space] <=> (R)-Acetoin [cytosol]. R acetoin diffusion, no gene assigned.
- Acetyl 4-Aminobenzoylglycine Glucuronide [extracellular space] => Acetyl 4-Aminobenzoylglycine Glucuronide [cytosol]. transport of D-Glucuronate Acetyl 4-Aminobenzoylglycine Glucuronide, encoded by 1154954.3.960_58.peg or 1154954.3.961_58.peg.
- Acetyl 4-Aminobenzoylglycine [cytosol] => Acetyl 4-Aminobenzoylglycine [extracellular space]. beta-glucuronidase reaction product export Acetyl 4-Aminobenzoylglycine, no gene assigned.
- Acetate [extracellular space] <=> Acetate [cytosol]. acetate transporter, no gene assigned.
- Adenosylcobalamin [extracellular space] + ATP [cytosol] + Water [cytosol] => Adenosylcobalamin [cytosol] + ADP [cytosol] + proton [cytosol] + hydrogenphosphate [cytosol]. Adenosylcobalamin transport via ABC system, encoded by 1154954.3.1022_58.peg.
- L-alanyl-L-aspartate [extracellular space] + ATP [cytosol] + Water [cytosol] => ADP [cytosol] + L-alanyl-L-aspartate [cytosol] + proton [cytosol] + hydrogenphosphate [cytosol]. L-alanyl-L-aspartate transport via ABC system, encoded by SAG0363_RS118385 or (SAG0363_RS111725 or SAG0363_RS118395) or (SAG0363_RS111730 or SAG0363_RS118390) or SAG0363_RS118405.
- L-alanyl-L-glutamine [extracellular space] + ATP [cytosol] + Water [cytosol] => ADP [cytosol] + L-alanyl-L-glutamine [cytosol] + proton [cytosol] + hydrogenphosphate [cytosol]. L-alanyl-L-glutamine transport via ABC system, encoded by SAG0363_RS118385 or (SAG0363_RS118395 or SAG0363_RS111725) or (SAG0363_RS111730 or SAG0363_RS118390) or SAG0363_RS118405.
- L-alanyl-L-glutamate [extracellular space] + ATP [cytosol] + Water [cytosol] => ADP [cytosol] + L-alanyl-L-glutamate [cytosol] + proton [cytosol] + hydrogenphosphate [cytosol]. L-alanyl-L-glutamate transport via ABC system, encoded by SAG0363_RS118385 or (SAG0363_RS118395 or SAG0363_RS111725) or (SAG0363_RS111730 or SAG0363_RS118390) or SAG0363_RS118405.
- L-alanylglycine [extracellular space] + ATP [cytosol] + Water [cytosol] => ADP [cytosol] + L-alanylglycine [cytosol] + proton [cytosol] + hydrogenphosphate [cytosol]. L-alanylglycine transport via ABC system, encoded by SAG0363_RS118385 or (SAG0363_RS118395 or SAG0363_RS111725) or (SAG0363_RS111730 or SAG0363_RS118390) or SAG0363_RS118405.
- L-alanyl-L-histidine [extracellular space] + ATP [cytosol] + Water [cytosol] => ADP [cytosol] + L-alanyl-L-histidine [cytosol] + proton [cytosol] + hydrogenphosphate [cytosol]. L-alanyl-L-histidine transport via ABC system, encoded by SAG0363_RS118385 or (SAG0363_RS111725 or SAG0363_RS118395) or (SAG0363_RS111730 or SAG0363_RS118390) or SAG0363_RS118405.
- L-alanyl-L-leucine [extracellular space] + ATP [cytosol] + Water [cytosol] => ADP [cytosol] + L-alanyl-L-leucine [cytosol] + proton [cytosol] + hydrogenphosphate [cytosol]. L-alanyl-L-leucine transport via ABC system, encoded by SAG0363_RS118385 or (SAG0363_RS118395 or SAG0363_RS111725) or (SAG0363_RS118390 or SAG0363_RS111730) or SAG0363_RS118405.
- L-alanyl-L-threonine [extracellular space] + ATP [cytosol] + Water [cytosol] => ADP [cytosol] + L-alanyl-L-threonine [cytosol] + proton [cytosol] + hydrogenphosphate [cytosol]. L-alanyl-L-threonine transport via ABC system, encoded by SAG0363_RS118385 or (SAG0363_RS118395 or SAG0363_RS111725) or (SAG0363_RS118390 or SAG0363_RS111730) or SAG0363_RS118405.
- L-alanine [extracellular space] + proton [extracellular space] <=> L-alanine [cytosol] + proton [cytosol]. L-Alanine Reversible Transport via Proton Symport, no gene assigned.
- 4-Hydroxyalprazolam Glucuronide [extracellular space] => 4-Hydroxyalprazolam Glucuronide [cytosol]. transport of D-Glucuronate 4-Hydroxyalprazolam Glucuronide, encoded by 1154954.3.960_58.peg or 1154954.3.961_58.peg.
- 4-Hydroxyalprazolam [cytosol] => 4-Hydroxyalprazolam [extracellular space]. beta-glucuronidase reaction product export 4-Hydroxyalprazolam, no gene assigned.
- Alpha-Hydroxyalprazolam Glucuronide [extracellular space] => Alpha-Hydroxyalprazolam Glucuronide [cytosol]. transport of D-Glucuronate Alpha-Hydroxyalprazolam Glucuronide, encoded by 1154954.3.960_58.peg or 1154954.3.961_58.peg.
- Alpha-Hydroxyalprazolam [cytosol] => Alpha-Hydroxyalprazolam [extracellular space]. beta-glucuronidase reaction product export Alpha-Hydroxyalprazolam, no gene assigned.
- Desmethylalfentanil Glucuronide (AM14 Glucuronide) [extracellular space] => Desmethylalfentanil Glucuronide (AM14 Glucuronide) [cytosol]. transport of D-Glucuronate Desmethylalfentanil Glucuronide (AM14 Glucuronide), encoded by 1154954.3.960_58.peg or 1154954.3.961_58.peg.
- Desmethylalfentanil (AM14) [cytosol] => Desmethylalfentanil (AM14) [extracellular space]. beta-glucuronidase reaction product export Desmethylalfentanil (AM14), no gene assigned.
- AM1c (cyclosporine) [cytosol] => AM1c (cyclosporine) [extracellular space]. beta-glucuronidase reaction product export AM1c (cyclosporine), no gene assigned.
- AM1c-glucuronide (cyclosporine) [extracellular space] => AM1c-glucuronide (cyclosporine) [cytosol]. transport of D-Glucuronate AM1c-glucuronide (cyclosporine), encoded by 1154954.3.960_58.peg or 1154954.3.961_58.peg.
- N-(4-Hydroxyphenyl)Propanamide Glucuronide (AM5 Glucuronide) [extracellular space] => N-(4-Hydroxyphenyl)Propanamide Glucuronide (AM5 Glucuronide) [cytosol]. transport of D-Glucuronate N-(4-Hydroxyphenyl)Propanamide Glucuronide (AM5 Glucuronide), encoded by 1154954.3.960_58.peg or 1154954.3.961_58.peg.
- N-(4-Hydroxyphenyl)Propanamide (AM5) [cytosol] => N-(4-Hydroxyphenyl)Propanamide (AM5) [extracellular space]. beta-glucuronidase reaction product export N-(4-Hydroxyphenyl)Propanamide (AM5), no gene assigned.
- Desmethylnoralfentanil Glucuronide (AM6 Glucuronide) [extracellular space] => Desmethylnoralfentanil Glucuronide (AM6 Glucuronide) [cytosol]. transport of D-Glucuronate Desmethylnoralfentanil Glucuronide (AM6 Glucuronide), encoded by 1154954.3.960_58.peg or 1154954.3.961_58.peg.
- Desmethylnoralfentanil (AM6) [cytosol] => Desmethylnoralfentanil (AM6) [extracellular space]. beta-glucuronidase reaction product export Desmethylnoralfentanil (AM6), no gene assigned.
- Carboxylamiodarone Glucuronide (M19) [extracellular space] => Carboxylamiodarone Glucuronide (M19) [cytosol]. transport of D-Glucuronate Carboxylamiodarone Glucuronide (M19), encoded by 1154954.3.960_58.peg or 1154954.3.961_58.peg.
- Carboxylamiodarone (M12) [cytosol] => Carboxylamiodarone (M12) [extracellular space]. beta-glucuronidase reaction product export Carboxylamiodarone (M12), no gene assigned.
- Amiodarone Glucuronide (M16) [extracellular space] => Amiodarone Glucuronide (M16) [cytosol]. transport of D-Glucuronate Amiodarone Glucuronide (M16), encoded by 1154954.3.960_58.peg or 1154954.3.961_58.peg.
- Amiodarone [cytosol] => Amiodarone [extracellular space]. beta-glucuronidase reaction product export Amiodarone, no gene assigned.
- Amantadine M6 Glucuronide [extracellular space] => Amantadine M6 Glucuronide [cytosol]. transport of D-Glucuronate Amantadine M6 Glucuronide, encoded by 1154954.3.960_58.peg or 1154954.3.961_58.peg.
- Oxidation Product Of M3 M6 [cytosol] => Oxidation Product Of M3 M6 [extracellular space]. beta-glucuronidase reaction product export Oxidation Product Of M3 M6, no gene assigned.
- 4-Aminobenzoylglycine Glucuronide [extracellular space] => 4-Aminobenzoylglycine Glucuronide [cytosol]. transport of D-Glucuronate 4-Aminobenzoylglycine Glucuronide, encoded by 1154954.3.960_58.peg or 1154954.3.961_58.peg.
- 4-Aminobenzoylglycine [cytosol] => 4-Aminobenzoylglycine [extracellular space]. beta-glucuronidase reaction product export 4-Aminobenzoylglycine, no gene assigned.
- Arbutin [extracellular space] + Phosphoenolpyruvate [cytosol] => Arbutin 6-phosphate [cytosol] + Pyruvate [cytosol]. arbutin transport via PEP:Pyr PTS, encoded by (SAG0363_RS113315 or SAG0363_RS114680) and unknown gene and (SAG0363_RS113315 or SAG0363_RS114680) and (SAG0363_RS114680 or SAG0363_RS113315) and SAG0363_RS114535.
- L-arabinose [extracellular space] + ATP [cytosol] + Water [cytosol] => ADP [cytosol] + L-arabinose [cytosol] + proton [cytosol] + hydrogenphosphate [cytosol]. L-arabinose transport via ABC system (EC 3.6.3.17), encoded by SAG0363_RS116025.
- L-arginine [extracellular space] + ATP [cytosol] + Water [cytosol] => ADP [cytosol] + L-arginine [cytosol] + proton [cytosol] + hydrogenphosphate [cytosol]. L-arginine transport via ABC system (EC 3.6.3.21), encoded by 1154954.3.286_30.peg.
- L-arginine [extracellular space] + Ornithine [cytosol] <=> L-arginine [cytosol] + Ornithine [extracellular space]. Y+Lat2 Utilized Transport, encoded by 1154954.3.659.peg or 1154954.3.701.peg.
- L-arginine [extracellular space] + proton [extracellular space] => L-arginine [cytosol] + proton [cytosol]. L arginine transport in via proton symport, no gene assigned.
- Arsenobetaine [extracellular space] + ATP [cytosol] + Water [cytosol] => ADP [cytosol] + Arsenobetaine [cytosol] + proton [cytosol] + hydrogenphosphate [cytosol]. arsenobetaine transport in via ABC system, encoded by SAG0363_RS110425 and SAG0363_RS110420 and SAG0363_RS110425.
- Arsenobetaine [extracellular space] + proton [extracellular space] <=> Arsenobetaine [cytosol] + proton [cytosol]. arsenobetaine transport in via proton symport, encoded by SAG0363_RS08170 or SAG0363_RS118365.
- L-asparagine [extracellular space] + proton [extracellular space] <=> L-asparagine [cytosol] + proton [cytosol]. L-asparagine reversible transport via proton symport, no gene assigned.
- L-aspartate [extracellular space] + proton [extracellular space] <=> L-aspartate [cytosol] + proton [cytosol]. L-aspartate reversible transport via proton symport, no gene assigned.
- atorvastatin-acid [cytosol] => atorvastatin-acid [extracellular space]. beta-glucuronidase reaction product export atorvastatin-acid, no gene assigned.
- atorvastatin-acyl-glucuronide / G2 [extracellular space] => atorvastatin-acyl-glucuronide / G2 [cytosol]. transport of D-Glucuronate atorvastatin-acyl-glucuronide / G2, encoded by 1154954.3.960_58.peg or 1154954.3.961_58.peg.
- atorvastatin-ether-glucuronide -G1 [extracellular space] => atorvastatin-ether-glucuronide -G1 [cytosol]. transport of D-Glucuronate atorvastatin-ether-glucuronide -G1, encoded by 1154954.3.960_58.peg or 1154954.3.961_58.peg.
- atorvastatin-lactone-ether-glucuronide / G3 [extracellular space] => atorvastatin-lactone-ether-glucuronide / G3 [cytosol]. transport of D-Glucuronate atorvastatin-lactone-ether-glucuronide / G3, encoded by 1154954.3.960_58.peg or 1154954.3.961_58.peg.
- atorvastatin-lactone [cytosol] => atorvastatin-lactone [extracellular space]. beta-glucuronidase reaction product export atorvastatin-lactone, no gene assigned.
- Bis-(P-Hydroxy-Phenyl)-Pyridyl-2-Methane Glucuronide [extracellular space] => Bis-(P-Hydroxy-Phenyl)-Pyridyl-2-Methane Glucuronide [cytosol]. transport of D-Glucuronate Bis-(P-Hydroxy-Phenyl)-Pyridyl-2-Methane Glucuronide, encoded by 1154954.3.960_58.peg or 1154954.3.961_58.peg.
- (Bis-(P-Hydroxyphenyl)-Pyridyl-2-Methane [cytosol] => (Bis-(P-Hydroxyphenyl)-Pyridyl-2-Methane [extracellular space]. beta-glucuronidase reaction product export (Bis-(P-Hydroxyphenyl)-Pyridyl-2-Methane, no gene assigned.
- BILR 355 [cytosol] => BILR 355 [extracellular space]. beta-glucuronidase reaction product export BILR 355, no gene assigned.
- BILR M10 [extracellular space] => BILR M10 [cytosol]. transport of D-Glucuronate BILR M10, encoded by 1154954.3.960_58.peg or 1154954.3.961_58.peg.
- BILR M12 [extracellular space] => BILR M12 [cytosol]. transport of D-Glucuronate BILR M12, encoded by 1154954.3.960_58.peg or 1154954.3.961_58.peg.
- BILR M14 [cytosol] => BILR M14 [extracellular space]. beta-glucuronidase reaction product export BILR M14, no gene assigned.
- BILR M15 [extracellular space] => BILR M15 [cytosol]. transport of D-Glucuronate BILR M15, encoded by 1154954.3.960_58.peg or 1154954.3.961_58.peg.
- BILR M16 [extracellular space] => BILR M16 [cytosol]. transport of D-Glucuronate BILR M16, encoded by 1154954.3.960_58.peg or 1154954.3.961_58.peg.
- BILR M7 [cytosol] => BILR M7 [extracellular space]. beta-glucuronidase reaction product export BILR M7, no gene assigned.
- Bosentan Glucuronide [extracellular space] => Bosentan Glucuronide [cytosol]. transport of D-Glucuronate Bosentan Glucuronide, encoded by 1154954.3.960_58.peg or 1154954.3.961_58.peg.
- Bosentan [cytosol] => Bosentan [extracellular space]. beta-glucuronidase reaction product export Bosentan, no gene assigned.
- ATP [cytosol] + Biotin [extracellular space] + Water [cytosol] => ADP [cytosol] + Biotin [cytosol] + proton [cytosol] + hydrogenphosphate [cytosol]. Biotin transport via ABC system, encoded by 1154954.3.419_16.peg or 1154954.3.92_16.peg.
- Benzoic Acid Glucuronide [extracellular space] => Benzoic Acid Glucuronide [cytosol]. transport of D-Glucuronate Benzoic acid glucuronide, encoded by 1154954.3.960_58.peg or 1154954.3.961_58.peg.
- benzoate [cytosol] => benzoate [extracellular space]. beta-glucuronidase reaction product export Benzoate, no gene assigned.
- S-carboxy ibuprofen glucuronide [extracellular space] => S-carboxy ibuprofen glucuronide [cytosol]. Transport of D-Glucuronate (in),S-carboxy ibuprofen glucuronide, encoded by 1154954.3.960_58.peg or 1154954.3.961_58.peg.
- S-carboxy ibuprofen [cytosol] => S-carboxy ibuprofen [extracellular space]. beta-glucuronidase reaction product export,S-carboxy ibuprofen, no gene assigned.
- calcium(2+) [extracellular space] + proton [cytosol] => calcium(2+) [cytosol] + proton [extracellular space]. Calcium transport via proton antiport, irreversible, no gene assigned.
- Carbamazepine Glucuronide [extracellular space] => Carbamazepine Glucuronide [cytosol]. transport of D-Glucuronate Carbamazepine Glucuronide, encoded by 1154954.3.960_58.peg or 1154954.3.961_58.peg.
- Carbamazepine [cytosol] => Carbamazepine [extracellular space]. beta-glucuronidase reaction product export Carbamazepine, no gene assigned.
- CD6168 Glucuronide [extracellular space] => CD6168 Glucuronide [cytosol]. transport of D-Glucuronate CD6168 Glucuronide, encoded by 1154954.3.960_58.peg or 1154954.3.961_58.peg.
- CD6168 [cytosol] => CD6168 [extracellular space]. beta-glucuronidase reaction product export CD6168, no gene assigned.
- cellobiose [extracellular space] + Phosphoenolpyruvate [cytosol] => 6-Phospho-beta-D-glucosyl-(1,4)-D-glucose [cytosol] + Pyruvate [cytosol]. cellobiose transport via PEPPyr PTS, encoded by (SAG0363_RS113530 and SAG0363_RS113540) or SAG0363_RS113535.
- ATP [cytosol] + L-cysteinylglycine [extracellular space] + Water [cytosol] => ADP [cytosol] + L-cysteinylglycine [cytosol] + proton [cytosol] + hydrogenphosphate [cytosol]. L-cysteinylglycine transport via ABC system, encoded by SAG0363_RS118385 or (SAG0363_RS118395 or SAG0363_RS111725) or (SAG0363_RS111730 or SAG0363_RS118390) or SAG0363_RS118405.
- Chloramphenicol 3-Glucuronide [extracellular space] => Chloramphenicol 3-Glucuronide [cytosol]. transport of D-Glucuronate Chloramphenicol 3-Glucuronide, encoded by 1154954.3.960_58.peg or 1154954.3.961_58.peg.
- ATP [cytosol] + Choline [extracellular space] + Water [cytosol] => ADP [cytosol] + Choline [cytosol] + proton [cytosol] + hydrogenphosphate [cytosol]. choline transport via ABC system, encoded by SAG0363_RS117310 and SAG0363_RS117295 and SAG0363_RS117300 and SAG0363_RS117305.
- ATP [cytosol] + Choline sulfate [extracellular space] + Water [cytosol] => ADP [cytosol] + Choline sulfate [cytosol] + proton [cytosol] + hydrogenphosphate [cytosol]. Choline ABC transport, encoded by SAG0363_RS117305 and SAG0363_RS117300 and SAG0363_RS117295 and SAG0363_RS117310.
- Carboxycelecoxib Glucuronide [extracellular space] => Carboxycelecoxib Glucuronide [cytosol]. transport of D-Glucuronate Carboxycelecoxib Glucuronide, encoded by 1154954.3.960_58.peg or 1154954.3.961_58.peg.
- Carboxycelecoxib [cytosol] => Carboxycelecoxib [extracellular space]. beta-glucuronidase reaction product export Carboxycelecoxib, no gene assigned.
- Celecoxib Glucuronide [extracellular space] => Celecoxib Glucuronide [cytosol]. transport of D-Glucuronate Celecoxib Glucuronide, encoded by 1154954.3.960_58.peg or 1154954.3.961_58.peg.
- Celecoxib [cytosol] => Celecoxib [extracellular space]. beta-glucuronidase reaction product export Celecoxib, no gene assigned.
- Clopidogrel Carboxylic Acid [cytosol] => Clopidogrel Carboxylic Acid [extracellular space]. beta-glucuronidase reaction product export Clopidogrel Carboxylic Acid, no gene assigned.
- Clopidogrel Acyl-Beta-D-Glucuronide [extracellular space] => Clopidogrel Acyl-Beta-D-Glucuronide [cytosol]. transport of D-Glucuronate Clopidogrel Acyl-Beta-D-Glucuronide, encoded by 1154954.3.960_58.peg or 1154954.3.961_58.peg.
- Carbon dioxide [extracellular space] <=> Carbon dioxide [cytosol]. CO2 Transporter via Diffusion, no gene assigned.
- Co2+ [cytosol] <=> Co2+ [extracellular space]. cobalt transport in/out via permease (no H+), encoded by SAG0363_RS119480 or SAG0363_RS114290 or SAG0363_RS110840.
- ATP [cytosol] + L-Carnitine [extracellular space] + Water [cytosol] => ADP [cytosol] + L-Carnitine [cytosol] + proton [cytosol] + hydrogenphosphate [cytosol]. L-carnitine transport via ABC system, encoded by SAG0363_RS117310 and SAG0363_RS117295 and SAG0363_RS117300 and SAG0363_RS117305.
- cerivastatin-M1 [cytosol] => cerivastatin-M1 [extracellular space]. beta-glucuronidase reaction product export cerivastatin-M1, no gene assigned.
- cerivastatin-M23 [cytosol] => cerivastatin-M23 [extracellular space]. beta-glucuronidase reaction product export cerivastatin-M23, no gene assigned.
- ATP [cytosol] + crotonobetaine [extracellular space] + Water [cytosol] => ADP [cytosol] + crotonobetaine [cytosol] + proton [cytosol] + hydrogenphosphate [cytosol]. Crotono-betaine ABC transport, encoded by SAG0363_RS110425 and SAG0363_RS110420 and SAG0363_RS110425.
- cerivastatin-M1-glucuronide [extracellular space] => cerivastatin-M1-glucuronide [cytosol]. transport of D-Glucuronate cerivastatin-M1-glucuronide, encoded by 1154954.3.960_58.peg or 1154954.3.961_58.peg.
- cerivastatin-M23-glucuronide [extracellular space] => cerivastatin-M23-glucuronide [cytosol]. transport of D-Glucuronate cerivastatin-M23-glucuronide, encoded by 1154954.3.960_58.peg or 1154954.3.961_58.peg.
- ATP [cytosol] + L-cysteine [extracellular space] + Water [cytosol] => ADP [cytosol] + L-cysteine [cytosol] + proton [cytosol] + hydrogenphosphate [cytosol]. L-cysteine transport via ABC system (EC 3.6.3.21), encoded by 1154954.3.1326_20.peg or 1154954.3.1327_19.peg or 1154954.3.1780_19.peg.
- Deaminated Amiodarone Glucuronide (M14) [extracellular space] => Deaminated Amiodarone Glucuronide (M14) [cytosol]. transport of D-Glucuronate Deaminated Amiodarone Glucuronide (M14), encoded by 1154954.3.960_58.peg or 1154954.3.961_58.peg.
- Deaminated Amiodarone (M5) [cytosol] => Deaminated Amiodarone (M5) [extracellular space]. beta-glucuronidase reaction product export Deaminated Amiodarone (M5), no gene assigned.
- Diacetyl [cytosol] + proton [extracellular space] => Diacetyl [extracellular space] + proton [cytosol]. diacetyl transport out via proton antiport, no gene assigned.
- meso-2,6-Diaminoheptanedioate [extracellular space] + ATP [cytosol] + Water [cytosol] => meso-2,6-Diaminoheptanedioate [cytosol] + ADP [cytosol] + proton [cytosol] + hydrogenphosphate [cytosol]. M-diaminopimelic acid ABC transport, no gene assigned.
- Diclofenac Acyl Glucuronide [extracellular space] => Diclofenac Acyl Glucuronide [cytosol]. transport of D-Glucuronate Diclofenac Acyl Glucuronide, encoded by 1154954.3.960_58.peg or 1154954.3.961_58.peg.

Subsystem: Transport, extracellular